Citrate cycle (TCA cycle) in Listeria monocytogenes serotype 1/2a str. 88-0478
Subsystem of 1196176.3 (emmamglass/PATHGENN), a genome-scale metabolic model of Listeria monocytogenes serotype 1/2a str. 88-0478. It holds 8 reactions and 8 genes.
The model file names no subsystems; reactions are grouped by the subsystem or pathway that their identifiers have in BiGG, VMH, KEGG or MetaCyc, so a group may be only a fragment of its pathway.
The model names genes by KEGG entries, such as lmo:lmo1072. These are probably homologs, not this organism's own genes.

- ATP + Pyruvate + H2CO3 => ADP + Phosphate + Oxaloacetate + H+ in the cytosol. Pyruvic Carboxylase (EC 6.4.1.1), encoded by lmo:lmo1072.
- H2O + Acetyl-CoA + Oxaloacetate => CoA + H+ + Citrate in the cytosol. Citrate Synthase (EC 2.3.3.1, 2.3.3.16, 2.3.3.3), encoded by lmo:lmo1567.
- Citrate <=> H2O + cis-Aconitate in the cytosol. Aconitate Hydratase (EC 4.2.1.3, 4.2.1.4), encoded by lmn:LM5578_1788.
- cis-Aconitate + H2O <=> Isocitrate in the cytosol. Aconitate Hydratase, Cytoplasmic, Putative / Citrate Hydro-Lyase/Aconitase, Putative (EC 4.2.1.3), encoded by lmn:LM5578_1788.
- Isocitrate + NADP <=> NADPH + H+ + Oxalosuccinate in the cytosol. Isocitrate:Nadp+ Oxidoreductase (EC 1.1.1.42), encoded by lmo:lmo1566.
- Oxalosuccinate + H+ => CO2 + 2-Oxoglutarate in the cytosol. IDH (ambiguous) (EC 1.1.1.42, 4.1.1.-), encoded by lmo:lmo1566.
- L-Malate <=> Fumarate + H2O in the cytosol. Fumarate Hydratase (EC 4.2.1.2), encoded by ccv:CCV52592_0433 or lmo:lmo2225.
- Succinate + Q <=> QH2 + Fumarate in the cytosol. Complex_II (EC 1.3.5.1), encoded by law:LACWKB8_0528 or lmn:LM5578_0390.